Erysipelotrichaceae bacterium 5_2_54FAA (cgj-tang/MAMBO_MCMC_run): Cell Envelope Biosynthesis
Organism: Erysipelotrichaceae bacterium
42 reactions and 30 genes.
The model file names no subsystems; reactions are grouped by the subsystem or pathway that their identifiers have in BiGG, VMH, KEGG or MetaCyc, so a group may be only a fragment of its pathway.

1. 3-oxoacyl-[acyl-carrier-protein] reductase (n-C4:0), EC 1.1.1.100
   Acetoacetyl-ACP + proton + Nicotinamide adenine dinucleotide phosphate - reduced <=> (3R)-3-Hydroxyacyl-[acyl-carrier protein] + Nicotinamide adenine dinucleotide phosphate  (cytosol)
   Genes: 0000000.0.peg.2422 or 0000000.0.peg.2657 or 0000000.0.peg.546

2. 3-hydroxyacyl-[acyl-carrier-protein] dehydratase (n-C4:0), EC 4.2.1.59
   (3R)-3-Hydroxyacyl-[acyl-carrier protein] => But-2-enoyl-[acyl-carrier protein] + Water  (cytosol)
   Genes: 0000000.0.peg.2420

3. 3-oxoacyl-[acyl-carrier-protein] synthase (n-C10:0), EC 2.3.1.41
   proton + Malonyl-[acyl-carrier protein] + Octanoyl-ACP (n-C8:0ACP) => 3-Oxodecanoyl-[acyl-carrier protein] + acyl carrier protein + carbon dioxide  (cytosol)
   Genes: 0000000.0.peg.2421 and 0000000.0.peg.2426

4. 3-oxoacyl-[acyl-carrier-protein] reductase (n-C10:0), EC 1.1.1.100
   3-Oxodecanoyl-[acyl-carrier protein] + proton + Nicotinamide adenine dinucleotide phosphate - reduced <=> (R)-3-Hydroxydecanoyl-[acyl-carrier protein] + Nicotinamide adenine dinucleotide phosphate  (cytosol)
   Genes: 0000000.0.peg.2422 or 0000000.0.peg.2657 or 0000000.0.peg.546

5. 3-hydroxyacyl-[acyl-carrier-protein] dehydratase (n-C10:0), EC 4.2.1.59
   (R)-3-Hydroxydecanoyl-[acyl-carrier protein] => Water + trans-Dec-2-enoyl-[acyl-carrier protein]  (cytosol)
   Genes: 0000000.0.peg.2420

6. acyl-[acyl-carrier-protein] synthetase  (n-C12:0), EC 6.2.1.20
   acyl carrier protein + ATP + laurate => AMP + Dodecanoyl-ACP (n-C12:0ACP) + Diphosphate  (cytosol)

7. 3-oxoacyl-[acyl-carrier-protein] synthase (n-C14:0), EC 2.3.1.41
   Dodecanoyl-ACP (n-C12:0ACP) + proton + Malonyl-[acyl-carrier protein] => 3-Oxotetradecanoyl-[acyl-carrier protein] + acyl carrier protein + carbon dioxide  (cytosol)
   Genes: 0000000.0.peg.2421 and 0000000.0.peg.2426

8. 3-oxoacyl-[acyl-carrier-protein] reductase (n-C14:0), EC 1.1.1.100
   3-Oxotetradecanoyl-[acyl-carrier protein] + proton + Nicotinamide adenine dinucleotide phosphate - reduced <=> (R)-3-Hydroxytetradecanoyl-[acyl-carrier protein] + Nicotinamide adenine dinucleotide phosphate  (cytosol)
   Genes: 0000000.0.peg.2422 or 0000000.0.peg.2657 or 0000000.0.peg.546

9. 3-hydroxyacyl-[acyl-carrier-protein] dehydratase (n-C14:0), EC 4.2.1.59
   (R)-3-Hydroxytetradecanoyl-[acyl-carrier protein] => Water + trans-Tetradec-2-enoyl-[acyl-carrier protein]  (cytosol)
   Genes: 0000000.0.peg.2420

10. 3-oxoacyl-[acyl-carrier-protein] synthase (n-C12:0), EC 2.3.1.41
   Decanoyl-ACP (n-C10:0ACP) + proton + Malonyl-[acyl-carrier protein] => 3-Oxododecanoyl-[acyl-carrier protein] + acyl carrier protein + carbon dioxide  (cytosol)
   Genes: 0000000.0.peg.2421 and 0000000.0.peg.2426

11. 3-oxoacyl-[acyl-carrier-protein] reductase (n-C12:0), EC 1.1.1.100
   3-Oxododecanoyl-[acyl-carrier protein] + proton + Nicotinamide adenine dinucleotide phosphate - reduced <=> (R)-3-Hydroxydodecanoyl-[acyl-carrier protein] + Nicotinamide adenine dinucleotide phosphate  (cytosol)
   Genes: 0000000.0.peg.2422 or 0000000.0.peg.2657 or 0000000.0.peg.546

12. 3-hydroxyacyl-[acyl-carrier-protein] dehydratase (n-C12:0), EC 4.2.1.59
   (R)-3-Hydroxydodecanoyl-[acyl-carrier protein] => Water + trans-Dodec-2-enoyl-[acyl-carrier protein]  (cytosol)
   Genes: 0000000.0.peg.2420

13. 3-oxoacyl-[acyl-carrier-protein] synthase (n-C16:0), EC 2.3.1.41
   proton + Malonyl-[acyl-carrier protein] + Myristoyl-ACP (n-C14:0ACP) => 3-Oxohexadecanoyl-[acyl-carrier protein] + acyl carrier protein + carbon dioxide  (cytosol)
   Genes: 0000000.0.peg.2421 and 0000000.0.peg.2426

14. 3-oxoacyl-[acyl-carrier-protein] reductase (n-C16:0), EC 1.1.1.100
   3-Oxohexadecanoyl-[acyl-carrier protein] + proton + Nicotinamide adenine dinucleotide phosphate - reduced <=> R-3-hydroxypalmitoyl-[acyl-carrier protein] + Nicotinamide adenine dinucleotide phosphate  (cytosol)
   Genes: 0000000.0.peg.2422 or 0000000.0.peg.2657 or 0000000.0.peg.546

15. 3-hydroxyacyl-[acyl-carrier-protein] dehydratase (n-C16:0), EC 4.2.1.59
   R-3-hydroxypalmitoyl-[acyl-carrier protein] => Water + trans-Hexadec-2-enoyl-[acyl-carrier protein]  (cytosol)
   Genes: 0000000.0.peg.2420

16. 3-oxoacyl-[acyl-carrier-protein] synthase (n-C18:0), EC 2.3.1.41
   proton + Malonyl-[acyl-carrier protein] + Palmitoyl-ACP (n-C16:0ACP) => 3-Oxooctadecanoyl-[acyl-carrier protein] + acyl carrier protein + carbon dioxide  (cytosol)
   Genes: 0000000.0.peg.2421 and 0000000.0.peg.2426

17. 3-oxoacyl-[acyl-carrier-protein] reductase (n-C18:0), EC 1.1.1.100
   3-Oxooctadecanoyl-[acyl-carrier protein] + proton + Nicotinamide adenine dinucleotide phosphate - reduced <=> (R)-3-Hydroxyoctadecanoyl-[acyl-carrier protein] + Nicotinamide adenine dinucleotide phosphate  (cytosol)
   Genes: 0000000.0.peg.2422 or 0000000.0.peg.2657 or 0000000.0.peg.546

18. 3-hydroxyacyl-[acyl-carrier-protein] dehydratase (n-C18:0), EC 4.2.1.59
   (R)-3-Hydroxyoctadecanoyl-[acyl-carrier protein] => Water + trans-octadec-2-enoyl-[acyl-carrier protein]  (cytosol)
   Genes: 0000000.0.peg.2420

19. 3-oxoacyl-[acyl-carrier-protein] synthase (n-C6:0), EC 2.3.1.41
   Butyryl-ACP (n-C4:0ACP) + proton + Malonyl-[acyl-carrier protein] => 3-Oxohexanoyl-[acyl-carrier protein] + acyl carrier protein + carbon dioxide  (cytosol)
   Genes: 0000000.0.peg.2421 and 0000000.0.peg.2426

20. 3-oxoacyl-[acyl-carrier-protein] reductase (n-C6:0), EC 1.1.1.100
   3-Oxohexanoyl-[acyl-carrier protein] + proton + Nicotinamide adenine dinucleotide phosphate - reduced <=> (R)-3-Hydroxyhexanoyl-[acyl-carrier protein] + Nicotinamide adenine dinucleotide phosphate  (cytosol)
   Genes: 0000000.0.peg.2422 or 0000000.0.peg.2657 or 0000000.0.peg.546

21. 3-hydroxyacyl-[acyl-carrier-protein] dehydratase (n-C6:0), EC 4.2.1.59
   (R)-3-Hydroxyhexanoyl-[acyl-carrier protein] => Water + trans-Hex-2-enoyl-[acyl-carrier protein]  (cytosol)
   Genes: 0000000.0.peg.2420

22. 3-oxoacyl-[acyl-carrier-protein] synthase (n-C8:0), EC 2.3.1.41
   proton + Hexanoyl-ACP (n-C6:0ACP) + Malonyl-[acyl-carrier protein] => 3-Oxooctanoyl-[acyl-carrier protein] + acyl carrier protein + carbon dioxide  (cytosol)
   Genes: 0000000.0.peg.2421 and 0000000.0.peg.2426

23. 3-oxoacyl-[acyl-carrier-protein] reductase (n-C8:0), EC 1.1.1.100
   3-Oxooctanoyl-[acyl-carrier protein] + proton + Nicotinamide adenine dinucleotide phosphate - reduced <=> (R)-3-Hydroxyoctanoyl-[acyl-carrier protein] + Nicotinamide adenine dinucleotide phosphate  (cytosol)
   Genes: 0000000.0.peg.2422 or 0000000.0.peg.2657 or 0000000.0.peg.546

24. 3-hydroxyacyl-[acyl-carrier-protein] dehydratase (n-C8:0), EC 4.2.1.59
   (R)-3-Hydroxyoctanoyl-[acyl-carrier protein] => Water + trans-Oct-2-enoyl-[acyl-carrier protein]  (cytosol)
   Genes: 0000000.0.peg.2420

25. glucosamine-1-phosphate N-acetyltransferase, EC 2.3.1.157
   Acetyl-CoA + D-Glucosamine 1-phosphate => N-Acetyl-D-glucosamine 1-phosphate + Coenzyme A + proton  (cytosol)
   Genes: 552396.3.peg.364

26. UDP-N-acetylglucosamine diphosphorylase, EC 2.7.7.23
   N-Acetyl-D-glucosamine 1-phosphate + proton + UTP => Diphosphate + UDP-N-acetyl-alpha-D-glucosamine(2-)  (cytosol)
   Genes: 552396.3.peg.364

27. UDP-N-acetylglucosamine:undecaprenylphosphate N-acetylglucosamine -1-phosphate transferase, EC 2.7.8.33
   UDP-N-acetyl-alpha-D-glucosamine(2-) + Undecaprenyl phosphate => UMP + Undecaprenyl diphospho N-acetyl-glucosamine  (cytosol)
   Genes: 0000000.0.peg.201

28. UDP-N-acetylglucosamine 2-epimerase, EC 5.1.3.14
   UDP-N-acetyl-alpha-D-glucosamine(2-) <=> UDP-N-acetyl-D-mannosamine  (cytosol)
   Genes: 0000000.0.peg.1228

29. UDP-N-acetylglucosamine-N-acetylmuramyl-(pentapeptide)pyrophosphoryl-undecaprenol N-acetylglucosamine transferase, EC 2.4.1.227
   UDP-N-acetyl-alpha-D-glucosamine(2-) + Undecaprenyl-diphospho-N-acetylmuramoyl-L-alanyl-D-glutamyl-meso-2,6-diaminopimeloyl-D-alanyl-D-alanine => proton + Undecaprenyl-diphospho-N-acetylmuramoyl-(N-acetylglucosamine)-L-ala-D-glu-meso-2,6-diaminopimeloyl-D-ala-D-ala + UDP  (cytosol)
   Genes: 0000000.0.peg.1268

30. glucose-1-phosphate thymidylyltransferase, EC 2.7.7.24
   dTTP + D-Glucose 1-phosphate + proton => dTDP-glucose(2-) + Diphosphate  (cytosol)
   Genes: 0000000.0.peg.2025

31. dTDPglucose 4,6-dehydratase, EC 4.2.1.46
   dTDP-glucose(2-) => dTDP-4-dehydro-6-deoxy-alpha-D-glucose(2-) + Water  (cytosol)
   Genes: 0000000.0.peg.2026 or 0000000.0.peg.2748

32. glutamine-fructose-6-phosphate transaminase, EC 2.6.1.16
   D-Fructose 6-phosphate + L-glutamine => D-Glucosamine 6-phosphate + L-glutamate(1-)  (cytosol)
   Genes: 552396.3.peg.1336 or 552396.3.peg.2143 or 552396.3.peg.2144 or 552396.3.peg.582

33. phosphoglucosamine mutase, EC 5.4.2.10
   D-Glucosamine 1-phosphate <=> D-Glucosamine 6-phosphate  (cytosol)
   Genes: 552396.3.peg.2279

34. glutamate racemase, EC 5.1.1.3
   D-Glutamate <=> L-glutamate(1-)  (cytosol)
   Genes: 552396.3.peg.1547

35. UDP-N-acetylenolpyruvoylglucosamine reductase, EC 1.1.1.158
   proton + Nicotinamide adenine dinucleotide phosphate - reduced + UDP-N-acetyl-3-O-(1-carboxyvinyl)-D-glucosamine => Nicotinamide adenine dinucleotide phosphate + UDP-N-acetylmuramate  (cytosol)
   Genes: 0000000.0.peg.1267

36. UDP-N-acetylmuramoyl-L-alanine synthetase, EC 6.3.2.8
   L-alanine + ATP + UDP-N-acetylmuramate => ADP + proton + hydrogenphosphate + UDP-N-acetylmuramoyl-L-alanine  (cytosol)
   Genes: 0000000.0.peg.837

37. UDP-N-acetylmuramoyl-L-alanyl-D-glutamate synthetase, EC 6.3.2.9
   ATP + D-Glutamate + UDP-N-acetylmuramoyl-L-alanine => ADP + proton + hydrogenphosphate + UDP-N-acetylmuramoyl-L-alanyl-D-glutamate  (cytosol)
   Genes: 0000000.0.peg.2311

38. UDP-N-acetylmuramoyl-L-alanyl-D-glutamyl-meso-2,6-diaminopimelate synthetase, EC 6.3.2.13
   meso-2,6-Diaminoheptanedioate + ATP + UDP-N-acetylmuramoyl-L-alanyl-D-glutamate => ADP + proton + hydrogenphosphate + UDP-N-acetylmuramoyl-L-alanyl-D-gamma-glutamyl-meso-2,6-diaminopimelate  (cytosol)
   Genes: 0000000.0.peg.2313 or 0000000.0.peg.980

39. UDP-N-acetylmuramoyl-L-alanyl-D-glutamyl-meso-2,6-diaminopimeloyl-D-alanyl-D-alanine synthetase, EC 6.3.2.15
   D-Alanyl-D-alanine + ATP + UDP-N-acetylmuramoyl-L-alanyl-D-gamma-glutamyl-meso-2,6-diaminopimelate => ADP + proton + hydrogenphosphate + UDP-N-acetylmuramoyl-L-alanyl-D-glutamyl-meso-2,6-diaminopimeloyl-D-alanyl-D-alanine  (cytosol)
   Genes: 0000000.0.peg.1357 or 0000000.0.peg.2269

40. phospho-N-acetylmuramoyl-pentapeptide-transferase (meso-2,6-diaminopimelate), EC 2.7.8.13
   Undecaprenyl phosphate + UDP-N-acetylmuramoyl-L-alanyl-D-glutamyl-meso-2,6-diaminopimeloyl-D-alanyl-D-alanine => Undecaprenyl-diphospho-N-acetylmuramoyl-L-alanyl-D-glutamyl-meso-2,6-diaminopimeloyl-D-alanyl-D-alanine + UMP  (cytosol)
   Genes: 0000000.0.peg.2312

41. undecaprenyl-diphosphatase, EC 3.6.1.27
   Water + Undecaprenyl diphosphate => proton + hydrogenphosphate + Undecaprenyl phosphate  (cytosol)
   Genes: 0000000.0.peg.2310

42. UDPgalactopyranose mutase, EC 5.4.99.9
   UDP-D-galactose(2-) => UDP-D-galacto-1,4-furanose  (cytosol)
   Genes: 0000000.0.peg.1223 or 0000000.0.peg.2030